# Metabolic pathways - Aeromonas bestiarum (part 2 of 9)
KEGG pathway abes01100
Organism: Aeromonas bestiarum (Prokaryotes > Bacteria > other Gammaproteobacteria > Aeromonas)
Projected from a reference pathway through KEGG orthologs, so not all of it need apply to this organism.

[Glycolysis (Embden-Meyerhof pathway), glucose => pyruvate (module M00001, complete in this genome)]
(6) D-Glyceraldehyde 3-phosphate <=> 3-Phospho-D-glyceroyl phosphate. D-Glyceraldehyde 3-phosphate + Orthophosphate + NAD+ <=> 3-Phospho-D-glyceroyl phosphate + NADH + H+ (R01061, EC 1.2.1.12). Catalysed by glyceraldehyde 3-phosphate dehydrogenase (phosphorylating): gap (IU367_03395), IU367_04570.
(7) 3-Phospho-D-glyceroyl phosphate <=> 3-Phospho-D-glycerate. ATP + 3-Phospho-D-glycerate <=> ADP + 3-Phospho-D-glyceroyl phosphate (R01512, EC 2.7.2.3). Catalysed by phosphoglycerate kinase: IU367_17790.
(8) 3-Phospho-D-glycerate <=> 2-Phospho-D-glycerate. 2-Phospho-D-glycerate <=> 3-Phospho-D-glycerate (R01518, EC 5.4.2.12). Catalysed by 2,3-bisphosphoglycerate-independent phosphoglycerate mutase: gpmM (IU367_01095).
(9) 2-Phospho-D-glycerate <=> Phosphoenolpyruvate. 2-Phospho-D-glycerate <=> Phosphoenolpyruvate + H2O (R00658, EC 4.2.1.11). Catalysed by enolase 1/2/3: eno (IU367_17635).
(10) Phosphoenolpyruvate <=> Pyruvate. ATP + Pyruvate <=> ADP + Phosphoenolpyruvate (R00200, EC 2.7.1.40). Catalysed by pyruvate kinase: pyk (IU367_00155), pykF (IU367_06205), pyk (IU367_15230).

[Heme biosynthesis, plants and bacteria, glutamate => heme (module M00121, complete in this genome)]
(1) L-Glutamate <=> L-Glutamyl-tRNA(Glu). tRNA(Glu) + L-Glutamate + ATP <=> L-Glutamyl-tRNA(Glu) + Diphosphate + AMP (R05578, EC 6.1.1.17). Catalysed by glutamyl-tRNA synthetase: gltX (IU367_04150).
(2) L-Glutamyl-tRNA(Glu) <=> (S)-4-Amino-5-oxopentanoate. L-Glutamyl-tRNA(Glu) + NADPH + H+ <=> (S)-4-Amino-5-oxopentanoate + tRNA(Glu) + NADP+ (R04109, EC 1.2.1.70). Catalysed by glutamyl-tRNA reductase: hemA (IU367_05720).
(3) (S)-4-Amino-5-oxopentanoate <=> 5-Aminolevulinate. 5-Aminolevulinate <=> (S)-4-Amino-5-oxopentanoate (R02272, EC 5.4.3.8). Catalysed by glutamate-1-semialdehyde 2,1-aminomutase: hemL (IU367_03865), IU367_13390.
(4) 5-Aminolevulinate <=> Porphobilinogen. 2 5-Aminolevulinate <=> Porphobilinogen + 2 H2O (R00036, EC 4.2.1.24). Catalysed by porphobilinogen synthase: hemB (IU367_21550).
(5) Porphobilinogen <=> Hydroxymethylbilane. 4 Porphobilinogen + H2O <=> Hydroxymethylbilane + 4 Ammonia (R00084, EC 2.5.1.61). Catalysed by hydroxymethylbilane synthase: hemC (IU367_01990).
(6) Hydroxymethylbilane <=> Uroporphyrinogen III. Hydroxymethylbilane <=> Uroporphyrinogen III + H2O (R03165, EC 4.2.1.75). Catalysed by uroporphyrinogen-III synthase: IU367_01985.
(7) Uroporphyrinogen III <=> Coproporphyrinogen III. Uroporphyrinogen III <=> Coproporphyrinogen III + 4 CO2 (R03197, EC 4.1.1.37). Catalysed by uroporphyrinogen decarboxylase: hemE (IU367_17805).
(8) Coproporphyrinogen III <=> Protoporphyrinogen IX. Coproporphyrinogen III + Oxygen <=> Protoporphyrinogen IX + 2 CO2 + 2 H2O (R03220, EC 1.3.3.3). Catalysed by coproporphyrinogen III oxidase: hemF (IU367_00955). Alternatively: Coproporphyrinogen III + 2 S-Adenosyl-L-methionine <=> Protoporphyrinogen IX + 2 CO2 + 2 L-Methionine + 2 5'-Deoxyadenosine (R06895, EC 1.3.98.3). Catalysed by oxygen-independent coproporphyrinogen III oxidase: hemN (IU367_00990).
(9) Protoporphyrinogen IX <=> Protoporphyrin. Protoporphyrinogen IX + 3 Quinone <=> Protoporphyrin + 3 Hydroquinone (R09489, EC 1.3.5.3). Catalysed by menaquinone-dependent protoporphyrinogen oxidase: hemG (IU367_21275).
(10) Protoporphyrin <=> Heme. Protoporphyrin + Fe2+ <=> Heme + 2 H+ (R00310, EC 4.98.1.1). Catalysed by protoporphyrin/coproporphyrin ferrochelatase: hemH (IU367_12520).

[Histidine biosynthesis, PRPP => histidine (module M00026, complete in this genome)]
(1) 5-Phospho-alpha-D-ribose 1-diphosphate <=> 1-(5-Phospho-D-ribosyl)-ATP. 1-(5-Phospho-D-ribosyl)-ATP + Diphosphate <=> ATP + 5-Phospho-alpha-D-ribose 1-diphosphate (R01071, EC 2.4.2.17). Catalysed by ATP phosphoribosyltransferase: hisG (IU367_11295).
(2) 1-(5-Phospho-D-ribosyl)-ATP <=> Phosphoribosyl-AMP. 1-(5-Phospho-D-ribosyl)-ATP + H2O <=> Phosphoribosyl-AMP + Diphosphate (R04035, EC 3.6.1.31). Catalysed by phosphoribosyl-AMP cyclohydrolase / phosphoribosyl-ATP pyrophosphohydrolase: IU367_11345.
(3) Phosphoribosyl-AMP <=> 5-(5-Phospho-D-ribosylaminoformimino)-1-(5-phosphoribosyl)-imidazole-4-carboxamide. Phosphoribosyl-AMP + H2O <=> 5-(5-Phospho-D-ribosylaminoformimino)-1-(5-phosphoribosyl)-imidazole-4-carboxamide (R04037, EC 3.5.4.19). Catalysed by phosphoribosyl-AMP cyclohydrolase / phosphoribosyl-ATP pyrophosphohydrolase: IU367_11345.
(4) 5-(5-Phospho-D-ribosylaminoformimino)-1-(5-phosphoribosyl)-imidazole-4-carboxamide <=> N-(5'-Phospho-D-1'-ribulosylformimino)-5-amino-1-(5''-phospho-D-ribosyl)-4-imidazolecarboxamide (R04640, EC 5.3.1.16). Catalysed by phosphoribosylformimino-5-aminoimidazole carboxamide ribotide isomerase: hisA (IU367_11320).
(5) N-(5'-Phospho-D-1'-ribulosylformimino)-5-amino-1-(5''-phospho-D-ribosyl)-4-imidazolecarboxamide <=> D-erythro-1-(Imidazol-4-yl)glycerol 3-phosphate. N-(5'-Phospho-D-1'-ribulosylformimino)-5-amino-1-(5''-phospho-D-ribosyl)-4-imidazolecarboxamide + L-Glutamine <=> D-erythro-1-(Imidazol-4-yl)glycerol 3-phosphate + 1-(5'-Phosphoribosyl)-5-amino-4-imidazolecarboxamide + L-Glutamate (R04558, EC 4.3.2.10). Catalysed by imidazole glycerol-phosphate synthase subunit HisF: hisF (IU367_11340); imidazole glycerol-phosphate synthase subunit HisH: hisH (IU367_11315).
(6) D-erythro-1-(Imidazol-4-yl)glycerol 3-phosphate <=> 3-(Imidazol-4-yl)-2-oxopropyl phosphate. D-erythro-1-(Imidazol-4-yl)glycerol 3-phosphate <=> 3-(Imidazol-4-yl)-2-oxopropyl phosphate + H2O (R03457, EC 4.2.1.19). Catalysed by imidazoleglycerol-phosphate dehydratase / histidinol-phosphatase: hisB (IU367_11310).
(7) 3-(Imidazol-4-yl)-2-oxopropyl phosphate <=> L-Histidinol phosphate. L-Histidinol phosphate + 2-Oxoglutarate <=> 3-(Imidazol-4-yl)-2-oxopropyl phosphate + L-Glutamate (R03243, EC 2.6.1.9). Catalysed by histidinol-phosphate aminotransferase: hisC (IU367_11305).
(8) L-Histidinol phosphate <=> L-Histidinol. L-Histidinol phosphate + H2O <=> L-Histidinol + Orthophosphate (R03013, EC 3.1.3.15). Catalysed by imidazoleglycerol-phosphate dehydratase / histidinol-phosphatase: hisB.
(9) L-Histidinol <=> L-Histidinal. L-Histidinol + NAD+ <=> L-Histidinal + NADH + H+ (R03012, EC 1.1.1.23). Catalysed by histidinol dehydrogenase: hisD (IU367_11300).
(10) L-Histidinal <=> L-Histidine. L-Histidinal + H2O + NAD+ <=> L-Histidine + NADH + H+ (R01163, EC 1.1.1.23). Catalysed by histidinol dehydrogenase: hisD.

[KDO2-lipid A biosynthesis, Raetz pathway, LpxL-LpxM type (module M00060, complete in this genome)]
(1) UDP-N-acetyl-alpha-D-glucosamine <=> UDP-3-O-(3-hydroxytetradecanoyl)-N-acetylglucosamine. (3R)-3-Hydroxytetradecanoyl-[acyl-carrier protein] + UDP-N-acetyl-alpha-D-glucosamine <=> Acyl-carrier protein + UDP-3-O-(3-hydroxytetradecanoyl)-N-acetylglucosamine (R04567, EC 2.3.1.129). Catalysed by UDP-N-acetylglucosamine acyltransferase: lpxA (IU367_16040).
(2) UDP-3-O-(3-hydroxytetradecanoyl)-N-acetylglucosamine <=> UDP-3-O-(3-hydroxytetradecanoyl)-D-glucosamine. UDP-3-O-(3-hydroxytetradecanoyl)-N-acetylglucosamine + H2O <=> UDP-3-O-(3-hydroxytetradecanoyl)-D-glucosamine + Acetate (R04587, EC 3.5.1.108). Catalysed by UDP-3-O-[3-hydroxymyristoyl] N-acetylglucosamine deacetylase: lpxC (IU367_19585).
(3) UDP-3-O-(3-hydroxytetradecanoyl)-D-glucosamine <=> UDP-2,3-bis(3-hydroxytetradecanoyl)glucosamine. UDP-3-O-(3-hydroxytetradecanoyl)-D-glucosamine + (3R)-3-Hydroxytetradecanoyl-[acyl-carrier protein] <=> UDP-2,3-bis(3-hydroxytetradecanoyl)glucosamine + Acyl-carrier protein (R04550, EC 2.3.1.191). Catalysed by UDP-3-O-[3-hydroxymyristoyl] glucosamine N-acyltransferase: lpxD (IU367_16050).
(4) UDP-2,3-bis(3-hydroxytetradecanoyl)glucosamine <=> Lipid X. UDP-2,3-bis(3-hydroxytetradecanoyl)glucosamine + H2O <=> UMP + Lipid X (R04549, EC 3.6.1.54). Catalysed by UDP-2,3-diacylglucosamine hydrolase: lpxH (IU367_07880).
(5) UDP-2,3-bis(3-hydroxytetradecanoyl)glucosamine + Lipid X <=> Lipid A disaccharide. UDP-2,3-bis(3-hydroxytetradecanoyl)glucosamine + Lipid X <=> UDP + Lipid A disaccharide (R04606, EC 2.4.1.182). Catalysed by lipid-A-disaccharide synthase: lpxB (IU367_16035).
(6) Lipid A disaccharide <=> 2,3,2'3'-Tetrakis(3-hydroxytetradecanoyl)-D-glucosaminyl-1,6-beta-D-glucosamine 1,4'-bisphosphate. ATP + Lipid A disaccharide <=> ADP + 2,3,2'3'-Tetrakis(3-hydroxytetradecanoyl)-D-glucosaminyl-1,6-beta-D-glucosamine 1,4'-bisphosphate (R04657, EC 2.7.1.130). Catalysed by tetraacyldisaccharide 4'-kinase: lpxK (IU367_07725).
(7) 2,3,2'3'-Tetrakis(3-hydroxytetradecanoyl)-D-glucosaminyl-1,6-beta-D-glucosamine 1,4'-bisphosphate <=> 3-Deoxy-D-manno-octulosonyl-lipid IV(A). 2,3,2'3'-Tetrakis(3-hydroxytetradecanoyl)-D-glucosaminyl-1,6-beta-D-glucosamine 1,4'-bisphosphate + CMP-3-deoxy-D-manno-octulosonate <=> 3-Deoxy-D-manno-octulosonyl-lipid IV(A) + CMP (R04658, EC 2.4.99.12). Catalysed by 3-deoxy-D-manno-octulosonic-acid transferase: waaA (IU367_00500).
(8) 3-Deoxy-D-manno-octulosonyl-lipid IV(A) <=> KDO2-lipid IVA. 3-Deoxy-D-manno-octulosonyl-lipid IV(A) + CMP-3-deoxy-D-manno-octulosonate <=> KDO2-lipid IVA + CMP (R05074, EC 2.4.99.13). Catalysed by 3-deoxy-D-manno-octulosonic-acid transferase: waaA.
(9) KDO2-lipid IVA <=> Lauroyl-KDO2-lipid IV(A). Dodecanoyl-[acyl-carrier protein] + KDO2-lipid IVA <=> Lauroyl-KDO2-lipid IV(A) + Acyl-carrier protein (R05146, EC 2.3.1.241). Catalysed by Kdo2-lipid IVA lauroyltransferase/acyltransferase: lpxL (IU367_02695).
(10) Lauroyl-KDO2-lipid IV(A) <=> KDO2-lipid A. Tetradecanoyl-[acp] + Lauroyl-KDO2-lipid IV(A) <=> KDO2-lipid A + Acyl-carrier protein (R05075, EC 2.3.1.243). Catalysed by lauroyl-Kdo2-lipid IVA myristoyltransferase: IU367_11755, lpxM (IU367_11760).

[Lysine biosynthesis, succinyl-DAP pathway, aspartate => lysine (module M00016, complete in this genome)]
(1) L-Aspartate <=> 4-Phospho-L-aspartate. ATP + L-Aspartate <=> ADP + 4-Phospho-L-aspartate (R00480, EC 2.7.2.4). Catalysed by aspartate kinase: IU367_02955, lysC (IU367_08830); bifunctional aspartokinase / homoserine dehydrogenase 1: thrA (IU367_06380); bifunctional aspartokinase / homoserine dehydrogenase 2: IU367_02610.
(2) 4-Phospho-L-aspartate <=> L-Aspartate 4-semialdehyde. L-Aspartate 4-semialdehyde + Orthophosphate + NADP+ <=> 4-Phospho-L-aspartate + NADPH + H+ (R02291, EC 1.2.1.11). Catalysed by aspartate-semialdehyde dehydrogenase: IU367_08280, asd (IU367_09555).
(3) L-Aspartate 4-semialdehyde <=> (2S,4S)-4-Hydroxy-2,3,4,5-tetrahydrodipicolinate. L-Aspartate 4-semialdehyde + Pyruvate <=> (2S,4S)-4-Hydroxy-2,3,4,5-tetrahydrodipicolinate + H2O (R10147, EC 4.3.3.7). Catalysed by 4-hydroxy-tetrahydrodipicolinate synthase: dapA (IU367_04030), IU367_18875.
(4) (2S,4S)-4-Hydroxy-2,3,4,5-tetrahydrodipicolinate <=> 2,3,4,5-Tetrahydrodipicolinate. 2,3,4,5-Tetrahydrodipicolinate + NAD+ + H2O <=> (2S,4S)-4-Hydroxy-2,3,4,5-tetrahydrodipicolinate + NADH + H+ (R04198, EC 1.17.1.8). Catalysed by 4-hydroxy-tetrahydrodipicolinate reductase: dapB (IU367_08045). Alternatively: 2,3,4,5-Tetrahydrodipicolinate + NADP+ + H2O <=> (2S,4S)-4-Hydroxy-2,3,4,5-tetrahydrodipicolinate + NADPH + H+ (R04199, EC 1.17.1.8). Catalysed by 4-hydroxy-tetrahydrodipicolinate reductase: dapB.
(5) 2,3,4,5-Tetrahydrodipicolinate <=> N-Succinyl-2-L-amino-6-oxoheptanedioate. Succinyl-CoA + 2,3,4,5-Tetrahydrodipicolinate + H2O <=> CoA + N-Succinyl-2-L-amino-6-oxoheptanedioate (R04365, EC 2.3.1.117). Catalysed by 2,3,4,5-tetrahydropyridine-2,6-dicarboxylate N-succinyltransferase: dapD (IU367_16115).
(6) N-Succinyl-2-L-amino-6-oxoheptanedioate <=> N-Succinyl-LL-2,6-diaminoheptanedioate. N-Succinyl-LL-2,6-diaminoheptanedioate + 2-Oxoglutarate <=> N-Succinyl-2-L-amino-6-oxoheptanedioate + L-Glutamate (R04475, EC 2.6.1.17). Catalysed by acetylornithine/N-succinyldiaminopimelate aminotransferase: IU367_05560.
(7) N-Succinyl-LL-2,6-diaminoheptanedioate <=> LL-2,6-Diaminoheptanedioate. N-Succinyl-LL-2,6-diaminoheptanedioate + H2O <=> Succinate + LL-2,6-Diaminoheptanedioate (R02734, EC 3.5.1.18). Catalysed by succinyl-diaminopimelate desuccinylase: dapE (IU367_14585).
(8) LL-2,6-Diaminoheptanedioate <=> meso-2,6-Diaminoheptanedioate (R02735, EC 5.1.1.7). Catalysed by diaminopimelate epimerase: dapF (IU367_02020).
(9) meso-2,6-Diaminoheptanedioate <=> L-Lysine. meso-2,6-Diaminoheptanedioate <=> L-Lysine + CO2 (R00451, EC 4.1.1.20). Catalysed by diaminopimelate decarboxylase: lysA (IU367_02015).

[Methionine biosynthesis, aspartate => homoserine => methionine (module M00017, complete in this genome)]
(1) L-Aspartate <=> 4-Phospho-L-aspartate. Reaction R00480 (IU367_02955, lysC, thrA, IU367_02610), as in step 1 of module M00016.
(2) 4-Phospho-L-aspartate <=> L-Aspartate 4-semialdehyde. Reaction R02291 (IU367_08280, asd), as in step 2 of module M00016.
(3) L-Aspartate 4-semialdehyde <=> L-Homoserine. L-Homoserine + NAD+ <=> L-Aspartate 4-semialdehyde + NADH + H+ (R01773, EC 1.1.1.3). Catalysed by bifunctional aspartokinase / homoserine dehydrogenase 1: thrA; bifunctional aspartokinase / homoserine dehydrogenase 2: IU367_02610. Alternatively: L-Homoserine + NADP+ <=> L-Aspartate 4-semialdehyde + NADPH + H+ (R01775, EC 1.1.1.3). Catalysed by bifunctional aspartokinase / homoserine dehydrogenase 1: thrA; bifunctional aspartokinase / homoserine dehydrogenase 2: IU367_02610.
(4) L-Homoserine <=> O-Succinyl-L-homoserine. Succinyl-CoA + L-Homoserine <=> CoA + O-Succinyl-L-homoserine (R01777, EC 2.3.1.46). Catalysed by homoserine O-succinyltransferase/O-acetyltransferase: metA (IU367_02095).
(5) O-Succinyl-L-homoserine <=> L-Cystathionine. O-Succinyl-L-homoserine + L-Cysteine <=> L-Cystathionine + Succinate (R03260, EC 2.5.1.48). Catalysed by cystathionine gamma-synthase: metB (IU367_02605).
(6) From the product of step 3: L-Homoserine <=> O-Phospho-L-homoserine. ATP + L-Homoserine <=> ADP + O-Phospho-L-homoserine (R01771, EC 2.7.1.39). Catalysed by homoserine kinase: thrB (IU367_06385).
(7) O-Phospho-L-homoserine <=> L-Cystathionine. Reaction R13363. No gene is listed for this step.
(8) L-Cystathionine <=> L-Homocysteine. L-Cystathionine + H2O <=> L-Homocysteine + Ammonia + Pyruvate (R01286, EC 4.4.1.13). Catalysed by cysteine-S-conjugate beta-lyase: IU367_05925, IU367_14770.
(9) L-Homocysteine <=> L-Methionine. 5-Methyltetrahydrofolate + L-Homocysteine <=> Tetrahydrofolate + L-Methionine (R00946, EC 2.1.1.13). Catalysed by 5-methyltetrahydrofolate--homocysteine methyltransferase: metH (IU367_01790). Alternatively: 5-Methyltetrahydropteroyltri-L-glutamate + L-Homocysteine <=> Tetrahydropteroyltri-L-glutamate + L-Methionine (R04405, EC 2.1.1.14). Catalysed by 5-methyltetrahydropteroyltriglutamate--homocysteine methyltransferase: metE (IU367_09610).

[Riboflavin biosynthesis, plants and bacteria, GTP => riboflavin/FMN/FAD (module M00125, complete in this genome)]
(1) GTP <=> 2,5-Diamino-6-(5-phospho-D-ribosylamino)pyrimidin-4(3H)-one. GTP + 4 H2O <=> Formate + 2,5-Diamino-6-(5-phospho-D-ribosylamino)pyrimidin-4(3H)-one + 2 Orthophosphate (R00425, EC 3.5.4.25). Catalysed by GTP cyclohydrolase II: ribA (IU367_12865); 3,4-dihydroxy 2-butanone 4-phosphate synthase / GTP cyclohydrolase II: ribB (IU367_04735).
(2) 2,5-Diamino-6-(5-phospho-D-ribosylamino)pyrimidin-4(3H)-one <=> 5-Amino-6-(5'-phosphoribosylamino)uracil. 2,5-Diamino-6-(5-phospho-D-ribosylamino)pyrimidin-4(3H)-one + H2O <=> 5-Amino-6-(5'-phosphoribosylamino)uracil + Ammonia (R03459, EC 3.5.4.26). Catalysed by diaminohydroxyphosphoribosylaminopyrimidine deaminase / 5-amino-6-(5-phosphoribosylamino)uracil reductase: ribD (IU367_04725).
(3) 5-Amino-6-(5'-phosphoribosylamino)uracil <=> 5-Amino-6-(5'-phospho-D-ribitylamino)uracil. 5-Amino-6-(5'-phospho-D-ribitylamino)uracil + NADP+ <=> 5-Amino-6-(5'-phosphoribosylamino)uracil + NADPH + H+ (R03458, EC 1.1.1.193). Catalysed by diaminohydroxyphosphoribosylaminopyrimidine deaminase / 5-amino-6-(5-phosphoribosylamino)uracil reductase: ribD.
(4) 5-Amino-6-(5'-phospho-D-ribitylamino)uracil <=> 5-Amino-6-(1-D-ribitylamino)uracil. 5-Amino-6-(5'-phospho-D-ribitylamino)uracil + H2O <=> 5-Amino-6-(1-D-ribitylamino)uracil + Orthophosphate (R07280, EC 3.1.3.104). Catalysed by FMN hydrolase / 5-amino-6-(5-phospho-D-ribitylamino)uracil phosphatase: IU367_02035.
(5) New starting compound: D-Ribulose 5-phosphate <=> L-3,4-Dihydroxybutan-2-one 4-phosphate. D-Ribulose 5-phosphate <=> L-3,4-Dihydroxybutan-2-one 4-phosphate + Formate (R07281, EC 4.1.99.12). Catalysed by 3,4-dihydroxy 2-butanone 4-phosphate synthase: ribB (IU367_15410); 3,4-dihydroxy 2-butanone 4-phosphate synthase / GTP cyclohydrolase II: ribB.
(6) 5-Amino-6-(1-D-ribitylamino)uracil + L-3,4-Dihydroxybutan-2-one 4-phosphate <=> 6,7-Dimethyl-8-(D-ribityl)lumazine. 5-Amino-6-(1-D-ribitylamino)uracil + L-3,4-Dihydroxybutan-2-one 4-phosphate <=> 6,7-Dimethyl-8-(D-ribityl)lumazine + 2 H2O + Orthophosphate (R04457, EC 2.5.1.78). Catalysed by 6,7-dimethyl-8-ribityllumazine synthase: ribE (IU367_04740).
(7) 6,7-Dimethyl-8-(D-ribityl)lumazine <=> Riboflavin. 2 6,7-Dimethyl-8-(D-ribityl)lumazine <=> Riboflavin + 5-Amino-6-(1-D-ribitylamino)uracil (R00066, EC 2.5.1.9). Catalysed by riboflavin synthase: IU367_04730, IU367_11690.
(8) Riboflavin <=> FMN. ATP + Riboflavin <=> ADP + FMN (R00549, EC 2.7.1.26). Catalysed by riboflavin kinase / FMN adenylyltransferase: ribF (IU367_18325).
(9) FMN <=> FAD. ATP + FMN <=> Diphosphate + FAD (R00161, EC 2.7.7.2). Catalysed by riboflavin kinase / FMN adenylyltransferase: ribF.

[Leucine degradation, leucine => acetoacetate + acetyl-CoA (module M00036, complete in this genome)]
(1) L-Leucine <=> 4-Methyl-2-oxopentanoate. L-Leucine + 2-Oxoglutarate <=> 4-Methyl-2-oxopentanoate + L-Glutamate (R01090, EC 2.6.1.42). Catalysed by branched-chain amino acid aminotransferase: IU367_21055.
(2) 4-Methyl-2-oxopentanoate + Enzyme N6-(lipoyl)lysine => [Dihydrolipoyllysine-residue (2-methylpropanoyl)transferase] S-(3-methylbutanoyl)dihydrolipoyllysine. 4-Methyl-2-oxopentanoate + Thiamin diphosphate <=> 3-Methyl-1-hydroxybutyl-ThPP + CO2 (R07601, EC 1.2.4.4). Catalysed by 2-oxoisovalerate dehydrogenase E1 component subunit alpha: pdhA (IU367_07185); 2-oxoisovalerate dehydrogenase E1 component subunit beta: IU367_07190. Then: 3-Methyl-1-hydroxybutyl-ThPP + Enzyme N6-(lipoyl)lysine <=> [Dihydrolipoyllysine-residue (2-methylpropanoyl)transferase] S-(3-methylbutanoyl)dihydrolipoyllysine + Thiamin diphosphate (R07602, EC 1.2.4.4). Catalysed by 2-oxoisovalerate dehydrogenase E1 component subunit alpha: pdhA; 2-oxoisovalerate dehydrogenase E1 component subunit beta: IU367_07190.
(3) [Dihydrolipoyllysine-residue (2-methylpropanoyl)transferase] S-(3-methylbutanoyl)dihydrolipoyllysine <=> 3-Methylbutanoyl-CoA + Enzyme N6-(dihydrolipoyl)lysine. 3-Methylbutanoyl-CoA + Enzyme N6-(dihydrolipoyl)lysine <=> CoA + [Dihydrolipoyllysine-residue (2-methylpropanoyl)transferase] S-(3-methylbutanoyl)dihydrolipoyllysine (R04097, EC 2.3.1.168). Catalysed by 2-oxoisovalerate dehydrogenase E2 component (dihydrolipoyl transacylase): IU367_07195.
(4) Enzyme N6-(dihydrolipoyl)lysine <=> Enzyme N6-(lipoyl)lysine. Reaction R07618 (lpdA), as in step 6 of module M00009.
(5) From the product of step 3: 3-Methylbutanoyl-CoA <=> 3-Methylcrotonyl-CoA. 3-Methylbutanoyl-CoA + FAD <=> 3-Methylcrotonyl-CoA + FADH2 (R04095, EC 1.3.8.4). Catalysed by isovaleryl-CoA dehydrogenase: IU367_11880.
(6) 3-Methylcrotonyl-CoA <=> 3-Methylglutaconyl-CoA. ATP + 3-Methylcrotonyl-CoA + HCO3- <=> ADP + Orthophosphate + 3-Methylglutaconyl-CoA (R04138, EC 6.4.1.4). Catalysed by 3-methylcrotonyl-CoA carboxylase alpha subunit: IU367_11895; 3-methylcrotonyl-CoA carboxylase beta subunit: IU367_11885.
(7) 3-Methylglutaconyl-CoA <=> (S)-3-Hydroxy-3-methylglutaryl-CoA. (S)-3-Hydroxy-3-methylglutaryl-CoA <=> 3-Methylglutaconyl-CoA + H2O (R02085, EC 4.2.1.18). Catalysed by methylglutaconyl-CoA hydratase: IU367_11890.
(8) (S)-3-Hydroxy-3-methylglutaryl-CoA <=> Acetoacetate. (S)-3-Hydroxy-3-methylglutaryl-CoA <=> Acetyl-CoA + Acetoacetate (R01360, EC 4.1.3.4). Catalysed by hydroxymethylglutaryl-CoA lyase: IU367_11900.

[Menaquinone biosynthesis, chorismate (+ polyprenyl-PP) => menaquinol (module M00116, complete in this genome)]
(1) Chorismate <=> Isochorismate (R01717, EC 5.4.4.2). Catalysed by isochorismate synthase: IU367_12475; menaquinone-specific isochorismate synthase: IU367_02305.
(2) Isochorismate <=> 2-Succinyl-5-enolpyruvyl-6-hydroxy-3-cyclohexene-1-carboxylate. Isochorismate + 2-Oxoglutarate <=> 2-Succinyl-5-enolpyruvyl-6-hydroxy-3-cyclohexene-1-carboxylate + CO2 (R08165, EC 2.2.1.9). Catalysed by 2-succinyl-5-enolpyruvyl-6-hydroxy-3-cyclohexene-1-carboxylate synthase: IU367_02300.
(3) 2-Succinyl-5-enolpyruvyl-6-hydroxy-3-cyclohexene-1-carboxylate <=> (1R,6R)-6-Hydroxy-2-succinylcyclohexa-2,4-diene-1-carboxylate. 2-Succinyl-5-enolpyruvyl-6-hydroxy-3-cyclohexene-1-carboxylate <=> (1R,6R)-6-Hydroxy-2-succinylcyclohexa-2,4-diene-1-carboxylate + Pyruvate (R08166, EC 4.2.99.20). Catalysed by 2-succinyl-6-hydroxy-2,4-cyclohexadiene-1-carboxylate synthase: menH (IU367_02295).
(4) (1R,6R)-6-Hydroxy-2-succinylcyclohexa-2,4-diene-1-carboxylate <=> 2-Succinylbenzoate. 2-Succinylbenzoate + H2O <=> (1R,6R)-6-Hydroxy-2-succinylcyclohexa-2,4-diene-1-carboxylate (R04031, EC 4.2.1.113). Catalysed by o-succinylbenzoate synthase: menC (IU367_02285).
(5) 2-Succinylbenzoate <=> 2-Succinylbenzoyl-CoA. ATP + 2-Succinylbenzoate + CoA <=> AMP + Diphosphate + 2-Succinylbenzoyl-CoA (R04030, EC 6.2.1.26). Catalysed by o-succinylbenzoate---CoA ligase: IU367_02280.
(6) 2-Succinylbenzoyl-CoA <=> 1,4-Dihydroxy-2-naphthoyl-CoA. 2-Succinylbenzoyl-CoA <=> 1,4-Dihydroxy-2-naphthoyl-CoA + H2O (R07263, EC 4.1.3.36). Catalysed by naphthoate synthase: menB (IU367_02290).
(7) 1,4-Dihydroxy-2-naphthoyl-CoA <=> 1,4-Dihydroxy-2-naphthoate. 1,4-Dihydroxy-2-naphthoyl-CoA + H2O <=> 1,4-Dihydroxy-2-naphthoate + CoA (R07262, EC 3.1.2.28). Catalysed by 1,4-dihydroxy-2-naphthoyl-CoA hydrolase: IU367_08465.
(8) 1,4-Dihydroxy-2-naphthoate + all-trans-Polyprenyl diphosphate <=> Demethylmenaquinol. all-trans-Polyprenyl diphosphate + 1,4-Dihydroxy-2-naphthoate <=> Demethylmenaquinol + Diphosphate + CO2 (R10757, EC 2.5.1.74). Catalysed by 1,4-dihydroxy-2-naphthoate polyprenyltransferase: IU367_02310.
(9) Demethylmenaquinol <=> Menaquinol. Demethylmenaquinol + S-Adenosyl-L-methionine <=> Menaquinol + S-Adenosyl-L-homocysteine (R09736, EC 2.1.1.163). Catalysed by demethylmenaquinone methyltransferase / 2-methoxy-6-polyprenyl-1,4-benzoquinol methylase: ubiE (IU367_21585).

[Ubiquinone biosynthesis, prokaryotes, chorismate (+ polyprenyl-PP) => ubiquinol (module M00117, complete in this genome)]
(1) Chorismate <=> 4-Hydroxybenzoate. 4-Hydroxybenzoate + Pyruvate <=> Chorismate (R01302, EC 4.1.3.40). Catalysed by chorismate lyase: IU367_00545.
(2) 4-Hydroxybenzoate + all-trans-Polyprenyl diphosphate <=> 4-Hydroxy-3-polyprenylbenzoate. all-trans-Polyprenyl diphosphate + 4-Hydroxybenzoate <=> 4-Hydroxy-3-polyprenylbenzoate + Diphosphate (R05000, EC 2.5.1.39). Catalysed by 4-hydroxybenzoate polyprenyltransferase: ubiA (IU367_00550).
(3) 4-Hydroxy-3-polyprenylbenzoate <=> 2-Polyprenylphenol. 2-Polyprenylphenol + CO2 <=> 4-Hydroxy-3-polyprenylbenzoate (R04985, EC 4.1.1.98). Catalysed by 4-hydroxy-3-polyprenylbenzoate decarboxylase: ubiD (IU367_21490); flavin prenyltransferase: IU367_03725.
(4) 2-Polyprenylphenol <=> 2-Polyprenyl-6-hydroxyphenol. 2-Polyprenylphenol + NADPH + H+ + Oxygen <=> 2-Polyprenyl-6-hydroxyphenol + NADP+ + H2O (R08768, EC 1.14.13.240). Catalysed by 2-polyprenylphenol 6-hydroxylase: IU367_13295.
(5) 2-Polyprenyl-6-hydroxyphenol <=> 2-Polyprenyl-6-methoxyphenol. 2-Polyprenyl-6-hydroxyphenol + S-Adenosyl-L-methionine <=> 2-Polyprenyl-6-methoxyphenol + S-Adenosyl-L-homocysteine (R08769, EC 2.1.1.222). Catalysed by 2-polyprenyl-6-hydroxyphenyl methylase / 3-demethylubiquinone-9 3-methyltransferase: ubiG (IU367_10350).
(6) 2-Polyprenyl-6-methoxyphenol <=> 2-Methoxy-6-all-trans-polyprenyl-1,4-benzoquinol. 2-Polyprenyl-6-methoxyphenol + Oxygen <=> 2-Methoxy-6-all-trans-polyprenyl-1,4-benzoquinol + H2O (R12658, EC 1.14.13.-). Catalysed by 2-octaprenyl-6-methoxyphenol hydroxylase: ubiH (IU367_13300).
(7) 2-Methoxy-6-all-trans-polyprenyl-1,4-benzoquinol <=> 5-Methoxy-2-methyl-3-(all-trans-polyprenyl)benzene-1,4-diol. S-Adenosyl-L-methionine + 2-Methoxy-6-all-trans-polyprenyl-1,4-benzoquinol <=> S-Adenosyl-L-homocysteine + 5-Methoxy-2-methyl-3-(all-trans-polyprenyl)benzene-1,4-diol (R09737, EC 2.1.1.201). Catalysed by demethylmenaquinone methyltransferase / 2-methoxy-6-polyprenyl-1,4-benzoquinol methylase: ubiE.
(8) 5-Methoxy-2-methyl-3-(all-trans-polyprenyl)benzene-1,4-diol <=> 3-Demethylubiquinol. 5-Methoxy-2-methyl-3-(all-trans-polyprenyl)benzene-1,4-diol + Reduced acceptor + Oxygen <=> 3-Demethylubiquinol + Acceptor + H2O (R12067, EC 1.14.99.60). Catalysed by 3-demethoxyubiquinol 3-hydroxylase: IU367_05275.
(9) 3-Demethylubiquinol <=> Ubiquinol. S-Adenosyl-L-methionine + 3-Demethylubiquinol <=> S-Adenosyl-L-homocysteine + Ubiquinol (R12657, EC 2.1.1.64). Catalysed by 2-polyprenyl-6-hydroxyphenyl methylase / 3-demethylubiquinone-9 3-methyltransferase: ubiG.

[Thiamine biosynthesis, prokaryotes, AIR (+ DXP/tyrosine) => TMP/TPP (module M00127, complete in this genome)]
(1) Sulfur-carrier protein <=> Adenylyl-[sulfur-carrier protein]. Sulfur-carrier protein + ATP <=> Adenylyl-[sulfur-carrier protein] + Diphosphate (R07459, EC 2.7.7.73). Catalysed by sulfur carrier protein ThiS adenylyltransferase: IU367_01840.
(2) Adenylyl-[sulfur-carrier protein] <=> Thiocarboxy-[sulfur-carrier protein]. [Enzyme]-S-sulfanylcysteine + Adenylyl-[sulfur-carrier protein] + Reduced acceptor <=> AMP + Thiocarboxy-[sulfur-carrier protein] + [Enzyme]-cysteine + Acceptor (R07461, EC 2.8.1.4). Catalysed by tRNA uracil 4-sulfurtransferase: thiI (IU367_13455).
(3) New starting compound: L-Tyrosine <=> Iminoglycine. L-Tyrosine + S-Adenosyl-L-methionine + Reduced acceptor <=> Iminoglycine + 4-Cresol + 5'-Deoxyadenosine + L-Methionine + Acceptor (R10246, EC 4.1.99.19). Catalysed by 2-iminoacetate synthase: thiH (IU367_01855).
(4) 1-Deoxy-D-xylulose 5-phosphate + Iminoglycine + Thiocarboxy-[sulfur-carrier protein] <=> 2-[(2R,5Z)-2-Carboxy-4-methylthiazol-5(2H)-ylidene]ethyl phosphate. 1-Deoxy-D-xylulose 5-phosphate + Iminoglycine + Thiocarboxy-[sulfur-carrier protein] <=> 2-[(2R,5Z)-2-Carboxy-4-methylthiazol-5(2H)-ylidene]ethyl phosphate + Sulfur-carrier protein + 2 H2O (R10247, EC 2.8.1.10). Catalysed by thiazole synthase: IU367_01850.
(5) 2-[(2R,5Z)-2-Carboxy-4-methylthiazol-5(2H)-ylidene]ethyl phosphate <=> 2-(2-Carboxy-4-methylthiazol-5-yl)ethyl phosphate. Reaction R09977. No gene is listed for this step.
(6) New starting compound: Aminoimidazole ribotide <=> 4-Amino-2-methyl-5-(phosphooxymethyl)pyrimidine. Aminoimidazole ribotide + S-Adenosyl-L-methionine <=> 4-Amino-2-methyl-5-(phosphooxymethyl)pyrimidine + 5'-Deoxyadenosine + L-Methionine + Formate + CO (R03472, EC 4.1.99.17). Catalysed by phosphomethylpyrimidine synthase: thiC (IU367_01830).
(7) 4-Amino-2-methyl-5-(phosphooxymethyl)pyrimidine <=> 4-Amino-5-hydroxymethyl-2-methylpyrimidine diphosphate. ATP + 4-Amino-2-methyl-5-(phosphooxymethyl)pyrimidine <=> ADP + 4-Amino-5-hydroxymethyl-2-methylpyrimidine diphosphate (R04509, EC 2.7.4.7). Catalysed by hydroxymethylpyrimidine kinase / phosphomethylpyrimidine kinase / thiamine-phosphate diphosphorylase: thiE (IU367_01835).
(8) 4-Amino-5-hydroxymethyl-2-methylpyrimidine diphosphate + 2-(2-Carboxy-4-methylthiazol-5-yl)ethyl phosphate <=> Thiamin monophosphate. 4-Amino-5-hydroxymethyl-2-methylpyrimidine diphosphate + 2-(2-Carboxy-4-methylthiazol-5-yl)ethyl phosphate <=> Thiamin monophosphate + Diphosphate + CO2 (R10712, EC 2.5.1.3). Catalysed by hydroxymethylpyrimidine kinase / phosphomethylpyrimidine kinase / thiamine-phosphate diphosphorylase: thiE.
(9) Thiamin monophosphate <=> Thiamin diphosphate. ATP + Thiamin monophosphate <=> ADP + Thiamin diphosphate (R00617, EC 2.7.4.16). Catalysed by thiamine-monophosphate kinase: thiL (IU367_04750).

[Deoxyribonucleotide biosynthesis, ADP/GDP/CDP/UDP => dATP/dGTP/dCTP/dUTP (module M00053, complete in this genome)]
(1) ADP <=> dADP. dADP + Thioredoxin disulfide + H2O <=> Thioredoxin + ADP (R02017, EC 1.17.4.1). Catalysed by ribonucleoside-diphosphate reductase alpha chain: IU367_03910, nrdA (IU367_10340); ribonucleoside-diphosphate reductase beta chain: nrdB (IU367_10335).
(2) dADP <=> dATP. ATP + dADP <=> ADP + dATP (R01137, EC 2.7.4.6). Catalysed by nucleoside-diphosphate kinase: ndk (IU367_13125).
(3) New starting compound: GDP <=> dGDP. dGDP + Thioredoxin disulfide + H2O <=> GDP + Thioredoxin (R02019, EC 1.17.4.1). Catalysed by ribonucleoside-diphosphate reductase alpha chain: IU367_03910, nrdA; ribonucleoside-diphosphate reductase beta chain: nrdB.
(4) dGDP <=> dGTP. ATP + dGDP <=> ADP + dGTP (R01857, EC 2.7.4.6). Catalysed by nucleoside-diphosphate kinase: ndk.
